One subsystem of SRR9275259.asm1 (Gibbons-Lab/2021_microbiome_course_data), a genome-scale metabolic model of an organism or community that the file does not name: 46 reactions and 40 genes.
The model file names no subsystems; reactions are grouped by the subsystem or pathway that their identifiers have in BiGG, VMH, KEGG or MetaCyc, so a group may be only a fragment of its pathway.

1. Calcium / sodium antiporter (1:1)
   Calcium [cytosol] + Sodium [periplasm] <=> Calcium [periplasm] + Sodium [cytosol]

2. Copper (Cu+2) ABC transporter (periplasm), EC 3.6.3.4
   ATP [cytosol] + Copper [cytosol] + H2O [cytosol] => ADP [cytosol] + Copper [periplasm] + H+ [cytosol] + Phosphate [cytosol]
   Genes: k141_1617_41 or k141_293_3

3. Iron (II) transport via ABC system (periplasm)
   ATP [cytosol] + Fe2+ [periplasm] + H2O [cytosol] => ADP [cytosol] + Fe2+ [cytosol] + H+ [cytosol] + Phosphate [cytosol]
   Genes: k141_1464_360 or k141_947_12

4. Iron (II) transport in via proton symport (periplasm)
   Fe2+ [periplasm] + H+ [periplasm] => Fe2+ [cytosol] + H+ [cytosol]
   Genes: k141_598_195

5. Iron transport from ferric-dicitrate via ABC system (periplasm)
   ATP [cytosol] + Fe(III)dicitrate [periplasm] + H2O [cytosol] => ADP [cytosol] + 2 Citrate [cytosol] + Iron (Fe3+) [cytosol] + H+ [cytosol] + Phosphate [cytosol]
   Genes: k141_1643_93 or k141_860_13

6. Iron (III) transport via ABC system (periplasm to cytoplasm), EC 3.6.3.30
   ATP [cytosol] + Iron (Fe3+) [periplasm] + H2O [cytosol] => ADP [cytosol] + Iron (Fe3+) [cytosol] + H+ [cytosol] + Phosphate [cytosol]
   Genes: k141_1464_314

7. Fe-enterobactin transport via ABC system (periplasm), EC 3.6.3.34
   ATP [cytosol] + Fe-enterobactin [periplasm] + H2O [cytosol] => ADP [cytosol] + Fe-enterobactin [cytosol] + H+ [cytosol] + Phosphate [cytosol]
   Genes: k141_1464_360

8. Fe-enterobactin reduction (Fe(III)-unloading)
   FADH2 + 2 Fe-enterobactin => 2 Enterochelin + FAD + 2 Fe2+ + 2 H+  (cytosol)

9. Enterochelin transport (secretion periplasm)
   Enterochelin [periplasm] + H+ [periplasm] => Enterochelin [extracellular space] + H+ [cytosol]

10. Hydrogen sulfide oxidation
   Hydrogen sulfide + 2 O2 => 2 H+ + Sulfate  (cytosol)
   Genes: none (spontaneous)

11. Mercury (Hg+2) ABC transporter (periplasm)
   ATP [cytosol] + H2O [cytosol] + Mercury charged 2 [cytosol] => ADP [cytosol] + H+ [cytosol] + Mercury charged 2 [periplasm] + Phosphate [cytosol]
   Genes: k141_293_3

12. Potassium ABC transporter (periplasm), EC 3.6.3.10, 3.6.3.12
   ATP [cytosol] + H2O [cytosol] + Potassium [periplasm] => ADP [cytosol] + H+ [cytosol] + Potassium [cytosol] + Phosphate [cytosol]
   Genes: k141_620_2

13. Potassium transport in via proton symport (periplasm)
   H+ [periplasm] + Potassium [periplasm] => H+ [cytosol] + Potassium [cytosol]
   Genes: k141_1617_132

14. Magnesium (Mg+2) ABC transporter (ubtake, periplasm), EC 3.6.3.2
   ATP [cytosol] + H2O [cytosol] + Magnesium [periplasm] => ADP [cytosol] + H+ [cytosol] + Magnesium [cytosol] + Phosphate [cytosol]
   Genes: k141_277_87 or k141_598_168 or k141_598_169

15. Sodium proton antiporter (H:NA is 2) (periplasm)
   2 H+ [periplasm] + Sodium [cytosol] => 2 H+ [cytosol] + Sodium [periplasm]
   Genes: k141_947_37

16. Ammonia reversible transport (periplasm)
   Ammonium [periplasm] <=> Ammonium [cytosol]
   Genes: k141_1617_51 (can also be spontaneous)

17. O2 transport via diffusion (periplasm)
   O2 [periplasm] <=> O2 [cytosol]
   Genes: none (spontaneous)

18. Phosphate reversible transport via symport (periplasm)
   H+ [periplasm] + Phosphate [periplasm] => H+ [cytosol] + Phosphate [cytosol]
   Genes: k141_1464_390

19. Phosphate transport via ABC system (uptake, periplasm), EC 3.6.3.27
   ATP [cytosol] + H2O [cytosol] + Phosphate [periplasm] => ADP [cytosol] + H+ [cytosol] + 2 Phosphate [cytosol]
   Genes: (k141_183_40 and k141_183_42) or (k141_183_40 and k141_183_41 and k141_183_42) or (k141_183_39 and k141_183_40 and k141_183_41 and k141_183_42)

20. Salmochelin S4 Fe III transport via ABC system periplasm
   ATP [cytosol] + H2O [cytosol] + Salmochelin-S4-Fe-III [periplasm] => ADP [cytosol] + H+ [cytosol] + Phosphate [cytosol] + Salmochelin-S4-Fe-III [cytosol]
   Genes: k141_1464_360

21. Salmochelin S4 Fe III reduction Fe III unloading
   FADH2 + 2 Salmochelin-S4-Fe-III => FAD + 2 Fe2+ + 4 H+ + 2 Salmochelin-S4  (cytosol)

22. Salmochelin S4 transport secretion periplasm
   H+ [periplasm] + Salmochelin-S4 [periplasm] => H+ [cytosol] + Salmochelin-S4 [extracellular space]

23. Selenite transport via diffusion, cytosol
   Selenite [extracellular space] <=> Selenite [cytosol]

24. Selenatenate transport via ABC system (periplasm)
   ATP [cytosol] + H2O [cytosol] + Selenate [periplasm] => ADP [cytosol] + H+ [cytosol] + Phosphate [cytosol] + Selenate [cytosol]
   Genes: k141_1527_81 or k141_598_171 or k141_860_71 or (k141_1643_85 and k141_860_71)

25. SELt
   Selenate [extracellular space] <=> Selenate [cytosol]

26. Selenate transport via proton symport (periplasm)
   2 H+ [periplasm] + Selenate [periplasm] => 2 H+ [cytosol] + Selenate [cytosol]
   Genes: k141_1527_81 or k141_1617_128

27. Selenite ABC transporter (periplasm)
   ATP [cytosol] + H2O [cytosol] + Selenite [periplasm] => ADP [cytosol] + H+ [cytosol] + Phosphate [cytosol] + Selenite [cytosol]
   Genes: k141_1527_81

28. Selenite transport via proton symport (periplasm)
   H+ [periplasm] + Selenite [periplasm] => H+ [cytosol] + Selenite [cytosol]
   Genes: k141_1527_81 or k141_1617_128

29. Sulfate transport via ABC system (periplasm), EC 3.6.3.25
   ATP [cytosol] + H2O [cytosol] + Sulfate [periplasm] => ADP [cytosol] + H+ [cytosol] + Phosphate [cytosol] + Sulfate [cytosol]
   Genes: k141_1527_2 or k141_1527_81 or k141_1617_128 or k141_1643_93 or k141_860_71 or (k141_1643_85 and k141_860_71)

30. Thiosulfate transport via ABC system (periplasm), EC 3.6.3.25
   ATP [cytosol] + H2O [cytosol] + Thiosulfate [periplasm] => ADP [cytosol] + H+ [cytosol] + Phosphate [cytosol] + Thiosulfate [cytosol]
   Genes: k141_1527_2 or k141_1527_81 or k141_1617_128 or k141_860_71 or (k141_1643_85 and k141_860_71)

31. Cadmium (Cd+2) ABC transporter (periplasm), EC 3.6.3.3, 3.6.3.46
   ATP [cytosol] + Cadmium [cytosol] + H2O [cytosol] => ADP [cytosol] + Cadmium [periplasm] + H+ [cytosol] + Phosphate [cytosol]
   Genes: k141_293_3

32. Cadmium (+2) transport in via permease (no H+)
   Cadmium [periplasm] => Cadmium [cytosol]

33. Cadmium (Cd+2) transport out via proton antiport (periplasm)
   Cadmium [cytosol] + H+ [periplasm] => Cadmium [periplasm] + H+ [cytosol]
   Genes: k141_1464_156

34. Chloride transport out via proton antiport (2:1) (periplasm)
   2 Chloride [cytosol] + H+ [periplasm] => 2 Chloride [periplasm] + H+ [cytosol]
   Genes: k141_781_2 or k141_947_42

35. Chloride ion transport in via diffusion (periplasm)
   Chloride [periplasm] => Chloride [cytosol]
   Genes: k141_781_2

36. Cobalt (Co+2) ABC transporter (periplasm)
   ATP [cytosol] + Co2+ [cytosol] + H2O [cytosol] => ADP [cytosol] + Co2+ [periplasm] + H+ [cytosol] + Phosphate [cytosol]
   Genes: k141_1464_290 or k141_293_3

37. Cobalt II transport via ABC system periplasm I
   ATP [cytosol] + Co2+ [periplasm] + H2O [cytosol] => ADP [cytosol] + Co2+ [cytosol] + H+ [cytosol] + Phosphate [cytosol]
   Genes: k141_1464_290 or k141_888_2

38. Cobalt (Co+2) transport out via proton antiport (periplasm)
   Co2+ [cytosol] + H+ [periplasm] => Co2+ [periplasm] + H+ [cytosol]
   Genes: k141_1464_156

39. Manganese (Mn+2) transport out via proton antiport (periplasm)
   H+ [periplasm] + Manganese [cytosol] => H+ [cytosol] + Manganese [periplasm]
   Genes: k141_1464_156

40. Manganese Mn2 transport via ABC system periplasm, EC 3.6.3.35
   ATP [cytosol] + H2O [cytosol] + Manganese [periplasm] => ADP [cytosol] + H+ [cytosol] + Manganese [cytosol] + Phosphate [cytosol]
   Genes: k141_1464_360 or k141_1464_395 or k141_1643_12 or (k141_1464_359 and k141_1464_360)

41. Nickle (Ni+2) ABC transporter (periplasm), EC 3.6.3.24
   ATP [cytosol] + H2O [cytosol] + Nickel [cytosol] => ADP [cytosol] + H+ [cytosol] + Nickel [periplasm] + Phosphate [cytosol]
   Genes: k141_1527_2 or k141_293_3

42. Nickel transport via ABC system (uptake, periplasm), EC 3.6.3.24
   ATP [cytosol] + H2O [cytosol] + Nickel [periplasm] => ADP [cytosol] + H+ [cytosol] + Nickel [cytosol] + Phosphate [cytosol]
   Genes: k141_1464_290 or k141_598_169 or k141_888_2 or (k141_1464_225 and k141_1527_5) or (k141_1464_184 and k141_1464_225 and k141_556_1) or (k141_1464_225 and k141_1527_2 and k141_1527_5)

43. Nickle (Ni+2) transport out via proton antiport (periplasm)
   H+ [periplasm] + Nickel [cytosol] => H+ [cytosol] + Nickel [periplasm]
   Genes: k141_1464_156

44. Zinc (Zn+2) ABC transporter, efflux (periplasm), EC 3.6.3.5
   ATP [cytosol] + H2O [cytosol] + Zinc [cytosol] => ADP [cytosol] + H+ [cytosol] + Phosphate [cytosol] + Zinc [periplasm]
   Genes: k141_293_3

45. Zinc (Zn+2) transport via ABC system (periplasm), EC 3.6.3.5
   ATP [cytosol] + H2O [cytosol] + Zinc [periplasm] => ADP [cytosol] + H+ [cytosol] + Phosphate [cytosol] + Zinc [cytosol]
   Genes: k141_129_5 or k141_1464_395 or k141_1527_81 or k141_1643_12 or k141_1643_93 or k141_598_148 or k141_860_13 or (k141_1464_359 and k141_1464_360)

46. Zinc (Zn+2) transport out via proton antiport (periplasm)
   H+ [periplasm] + Zinc [cytosol] => H+ [cytosol] + Zinc [periplasm]
   Genes: k141_1464_156

Subsystem: Inorganic Ion Transport and Metabolism